ethylene glycol degradation in an organism or community that the file does not name
Subsystem of filtered-Reactions.tbl (DriesClose/Validation-PaRMMoSaHN), a genome-scale metabolic model of an organism or community that the file does not name. It holds 4 reactions and 1 gene.

- NAD + 1,2-Ethanediol ⇌ H+ + NADH + Glycolaldehyde in the cytosol. 1,2-Ethanediol:NAD+ oxidoreductase (EC 1.1.1.77), encoded by MAHDIM_12250.
- NAD + 1,2-Propanediol ⇌ H+ + NADH + L-Lactaldehyde in the cytosol. Propane-1,2-diol:NAD+ oxidoreductase (EC 1.1.1.77), encoded by MAHDIM_12250.
- NAD + (2S)-propane-1,2-diol ⇌ H+ + NADH + L-Lactaldehyde in the cytosol. (S)-Propane-1,2-diol:NAD+ oxidoreductase (EC 1.1.1.77), encoded by MAHDIM_12250.
- NAD + (R)-1,2-Propanediol ⇌ H+ + NADH + D-Lactaldehyde in the cytosol. (R)-Propane-1,2-diol:NAD+ oxidoreductase (EC 1.1.1.77), encoded by MAHDIM_12250.